KBase model GCF_000026505.1: Folate biosynthesis
Organism: Lacticaseibacillus rhamnosus GG
7 reactions and 2 genes.
The model file names no subsystems; reactions are grouped by the subsystem or pathway that their identifiers have in BiGG, VMH, KEGG or MetaCyc, so a group may be only a fragment of its pathway.

reaction | equation | compartment | EC | gene rule | PMID
rxn01313_c0: 5,6,7,8-tetrahydrobiopterin:NAD+ oxidoreductase | NADH + H+ + Dihydrobiopterin ⇌ NAD + Tetrahydrobiopterin | cytosol | 1.5.1.34, 1.6.99.7 | LGG_RS06870 | -
rxn01314_c0: 5,6,7,8-tetrahydrobiopterin:NADP+ oxidoreductase | NADPH + H+ + Dihydrobiopterin ⇌ NADP + Tetrahydrobiopterin | cytosol | 1.5.1.34 | LGG_RS06870 | -
rxn00689_c0: Tetrahydrofolate:L-glutamate gamma-ligase (ADP-forming) | ATP + L-Glutamate + Tetrahydrofolate → ADP + Phosphate + H+ + THF-L-glutamate | cytosol | 6.3.2.17 | LGG_RS06065 | -
rxn03167_c0: 2-Amino-4-hydroxy-6-(erythro-1,2,3-trihydroxypropyl) dihydropteridine triphosphate phosphohydrolase (alkaline optimum) | 3 H2O + 7,8-Dihydroneopterin 3'-triphosphate → 3 Phosphate + 3 H+ + Dihydroneopterin | cytosol | 3.1.3.1 | - | -
rxn02504_c0: 2-amino-4-hydroxy-6-(D-erythro-1,2,3-trihydroxypropyl)-7,8-dihydropteridine glycolaldehyde-lyase | Dihydroneopterin → Glycolaldehyde + 6-hydroxymethyl dihydropterin | cytosol | 4.1.2.25 | - | -
rxn02200_c0: 2-amino-4-hydroxy-6-hydroxymethyl-7,8-dihydropteridine:4-aminobenzoate 2-amino-4-hydroxydihydropteridine-6-methenyltransferase | ABEE + 6-hydroxymethyl dihydropterin → H2O + Dihydropteroate | cytosol | 2.5.1.15 | - | -
rxn01603_c0: 7,8-dihydropteroate:L-glutamate ligase (ADP-forming) | ATP + L-Glutamate + Dihydropteroate → ADP + Phosphate + H+ + Dihydrofolate | cytosol | 6.3.2.12, 6.3.2.17 | LGG_RS06065 | -

Genes: LGG_RS06870, LGG_RS06065